Nitrogen metabolism in an organism or community that the file does not name
Subsystem of SRR9206082.asm1 (Gibbons-Lab/2021_microbiome_course_data), a genome-scale metabolic model of an organism or community that the file does not name. It holds 14 reactions and 11 genes.
The model file names no subsystems; reactions are grouped by the subsystem or pathway that their identifiers have in BiGG, VMH, KEGG or MetaCyc, so a group may be only a fragment of its pathway.

reaction | equation | compartment | EC | gene rule | PMID
AGMDA: Agmatine deaminase | Agmatine + H2O → N-Carbamoylputrescine + Ammonium | cytosol | 3.5.3.12 | k141_404_140 | -
CBPAH: N-carbamoylputrescine amidohydrolase | N-Carbamoylputrescine + 2 H2O + H+ → Bicarbonate + Ammonium + Putrescine | cytosol | - | k141_404_141 | -
ALLTN: Allantoinase | Allantoin + H2O → Allantoate + H+ | cytosol | 3.5.2.5 | k141_932_27 | -
GLYCL_2: Glycine cleavage system, cytosol | CO2 + 5,10-Methylenetetrahydrofolate + NADH + Ammonium → Glycine + NAD+ + 5,6,7,8-Tetrahydrofolate | cytosol | 1.4.4.2, 1.8.1.4, 2.1.2.10 | k141_1273_6 | -
NHFRBO: NADH:flavorubredoxin oxidoreductase | H+ + NADH + 2 Nitric oxide → H2O + Nitrous oxide + NAD+ | cytosol | 1.7.1.14 | k141_156_75 or (k141_1034_31 and k141_156_75) | -
N2OR: Nitrous oxide reductase (nadh) | H+ + Nitrous oxide + NADH → H2O + Nitrogen + NAD+ | cytosol | 1.7.99.6 | k141_997_120 | -
NTRIR2y: Nitrite Reductase (NADPH) | 5 H+ + 3 NADPH + Nitrite → 2 H2O + 3 NADP+ + Ammonium | cytosol | 1.7.1.4 | k141_909_7 | -
NTRIR3pp: Nitrite Reductase (Ubiquinole-8, periplasm) | 2 H+ [periplasm] + Nitrite [periplasm] + 3 Ubiquinol-8 [cytosol] → 2 H2O [periplasm] + Ammonium [periplasm] + 3 Ubiquinone-8 [cytosol] | several | - | k141_514_93 | -
NTRIR4pp: Nitrite Reductase (Menaquinole-8, periplasm) | 2 H+ [periplasm] + 3 Menaquinol 8 [cytosol] + Nitrite [periplasm] → 2 H2O [periplasm] + 3 Menaquinone 8 [cytosol] + Ammonium [periplasm] | several | - | k141_514_93 | -
NTRIRx: Nitrite reductase (NADH) | 4 H+ + 3 NADH + Nitrite → H2O + 3 NAD+ + Ammonium hydroxide | cytosol | - | k141_909_7 | -
NTRIRy: Nitrite reductase (NADPH) | 4 H+ + 3 NADPH + Nitrite → H2O + 3 NADP+ + Ammonium hydroxide | cytosol | 1.7.1.4 | k141_909_7 | -
UGLYCH: Ureidoglycolate hydrolase | H2O + 2 H+ + (-)-Ureidoglycolate → CO2 + Glyoxylate + 2 Ammonium | cytosol | 3.5.1.116, 3.5.3.19 | - | -
GDH1: Glutamate dehydrogenase (NAD) | L-Glutamate + H2O + NAD+ ⇌ 2-Oxoglutarate + 2 H+ + NADH + Ammonia | cytosol | 1.4.1.2, 1.4.1.3, 1.4.1.4 | k141_840_10 | -
GLMS_syn: L-glutamate ferredoxin oxidoreductase | 2-Oxoglutarate + 2 Reduced ferredoxin + L-Glutamine + 2 H+ → 2 Oxidized ferredoxin + 2 L-Glutamate | cytosol | 1.4.7.1 | k141_839_18 | -

Genes: k141_404_140, k141_932_27, k141_404_141, k141_840_10, k141_839_18, k141_1273_6, k141_997_120, k141_156_75, k141_1034_31, k141_909_7, k141_514_93